One subsystem of Gut microbiome atlas model msp_0325, a genome-scale metabolic model of Ruminococcus sp. UNK.MGS-30 (metagenomic species pangenome msp_0325): 8 reactions.
The model file names no subsystems; reactions are grouped by the subsystem or pathway that their identifiers have in BiGG, VMH, KEGG or MetaCyc, so a group may be only a fragment of its pathway.

reaction | equation | compartment | EC | gene rule | PMID
Taurocholate amidohydrolase | H2O + Taurocholate <=> Taurine + Cholate | cytosol | 3.5.1.24 | - | -
chenodeoxycholoyltaurine amidohydrolase | H2O + Taurochenodeoxycholate <=> Taurine + Chenodiol | cytosol | 3.5.1.24, 3.5.1.74 | - | -
Glycochenodeoxycholate amidohydrolase | H2O + Glycochenodeoxycholate <=> Glycine + Chenodiol | cytosol | 3.5.1.24 | - | -
Glycocholate amidohydrolase | H2O + Glycocholate <=> Glycine + Cholate | cytosol | 3.5.1.24 | - | -
3alpha,7alpha-Dihydroxy-5beta-cholestane:NAD+ oxidoreductase | NADH + H+ + 7alpha-Hydroxy-5beta-cholestan-3-one => NAD + 5beta-Cholestane-3alpha,7alpha-diol | cytosol | 1.1.1.50, 1.1.1.53 | - | -
3alpha,7alpha-Dihydroxy-5beta-cholestane:NADP+ oxidoreductase | NADPH + H+ + 7alpha-Hydroxy-5beta-cholestan-3-one => NADP + 5beta-Cholestane-3alpha,7alpha-diol | cytosol | 1.1.1.50, 1.1.1.53 | - | -
3alpha,7alpha,12alpha-Trihydroxy-5beta-cholestane:NAD+ | NADH + H+ + 7alpha,12alpha-Dihydroxy-5beta-cholestan-3-one => NAD + 3alpha,7alpha,12alpha-Trihydroxycoprostane | cytosol | 1.1.1.50, 1.1.1.53 | - | -
3alpha,7alpha,12alpha-Trihydroxy-5beta-cholestane:NADP+ | NADPH + H+ + 7alpha,12alpha-Dihydroxy-5beta-cholestan-3-one => NADP + 3alpha,7alpha,12alpha-Trihydroxycoprostane | cytosol | 1.1.1.50, 1.1.1.53 | - | -

Subsystem: Primary bile acid biosynthesis